Tyrosine, Tryptophan, and Phenylalanine Metabolism in an organism or community that the file does not name
Subsystem of SRR9219891.asm1 (Gibbons-Lab/2021_microbiome_course_data), a genome-scale metabolic model of an organism or community that the file does not name. It holds 27 reactions and 38 genes.
The model file names no subsystems; reactions are grouped by the subsystem or pathway that their identifiers have in BiGG, VMH, KEGG or MetaCyc, so a group may be only a fragment of its pathway.

reaction | equation | compartment | EC | gene rule | PMID
AMID2: Amidase | H2O + 2 Phenylacetamide => Ammonium + Phenylacetic acid | cytosol | 3.5.1.11, 3.5.1.4 | k141_97_68 | -
DDPA: 3-deoxy-D-arabino-heptulosonate 7-phosphate synthetase | D-Erythrose 4-phosphate + H2O + Phosphoenolpyruvate => 2-Dehydro-3-deoxy-D-arabino-heptonate 7-phosphate + Phosphate | cytosol | 2.5.1.54 | k141_111_164 or k141_117_120 or k141_70_8 | -
DHQS: 3-dehydroquinate synthase | 2-Dehydro-3-deoxy-D-arabino-heptonate 7-phosphate => 3-Dehydroquinate + Phosphate | cytosol | 4.2.3.4 | k141_28_138 or k141_40_631 | -
DHQTi: 3-dehydroquinate dehydratase, irreversible | 3-Dehydroquinate => 3-Dehydroshikimate + H2O | cytosol | 4.2.1.10 | k141_111_153 or k141_40_631 or k141_70_1 | -
SHK3Dr: Shikimate dehydrogenase | 3-Dehydroshikimate + H+ + Nicotinamide adenine dinucleotide phosphate - reduced <=> Nicotinamide adenine dinucleotide phosphate + Shikimate | cytosol | 1.1.1.25, 1.1.1.282 | k141_10_59 or k141_111_152 or k141_40_631 | -
SHKK: Shikimate kinase | ATP + Shikimate => ADP + H+ + Shikimate 5-phosphate | cytosol | 2.7.1.71 | k141_22_114 or k141_28_137 or k141_28_138 or k141_40_631 | -
PSCVT: 3-phosphoshikimate 1-carboxyvinyltransferase | Phosphoenolpyruvate + Shikimate 5-phosphate <=> 5-O-(1-Carboxyvinyl)-3-phosphoshikimate + Phosphate | cytosol | 2.5.1.19 | k141_40_631 | -
CHORS: Chorismate synthase | 5-O-(1-Carboxyvinyl)-3-phosphoshikimate => Chorismate + Phosphate | cytosol | 4.2.3.5 | k141_60_94 | -
ANS: Anthranilate synthase | Chorismate + L-Glutamine => Anthranilate + L-Glutamate + H+ + Pyruvate | cytosol | 4.1.3.27 | k141_28_161 or k141_40_95 or k141_40_96 or (k141_111_308 and k141_28_161) or (k141_28_161 and k141_40_95) or (k141_40_95 and k141_40_96) or (k141_40_95 and k141_84_202) | -
ANPRT: Anthranilate phosphoribosyltransferase | Anthranilate + 5-Phospho-alpha-D-ribose 1-diphosphate => Diphosphate + N-(5-Phospho-D-ribosyl)anthranilate | cytosol | 2.4.2.18 | k141_40_95 or k141_40_96 | -
PRAIi: Phosphoribosylanthranilate isomerase (irreversible) | N-(5-Phospho-D-ribosyl)anthranilate => 1-(2-Carboxyphenylamino)-1-deoxy-D-ribulose 5-phosphate | cytosol | 5.3.1.24 | k141_40_97 or k141_84_201 | -
IGPS: Indole-3-glycerol-phosphate synthase | 1-(2-Carboxyphenylamino)-1-deoxy-D-ribulose 5-phosphate + H+ => C'-(3-Indolyl)-glycerol 3-phosphate + CO2 + H2O | cytosol | 4.1.1.48 | k141_28_161 or k141_40_97 | -
TRPS1: Tryptophan synthase (indoleglycerol phosphate) | C'-(3-Indolyl)-glycerol 3-phosphate + L-Serine => Glyceraldehyde 3-phosphate + H2O + L-Tryptophan | cytosol | 4.2.1.20 | k141_40_98 or k141_40_99 or (k141_40_98 and k141_40_99) | -
TRPAS2: Tryptophanase (L-tryptophan) | H2O + L-Tryptophan <=> Indole + Ammonium + Pyruvate | cytosol | 4.1.99.1 | k141_95_174 | -
TRPS2: Tryptophan synthase (indole) | Indole + L-Serine => H2O + L-Tryptophan | cytosol | 4.2.1.122, 4.2.1.20 | k141_40_98 or (k141_40_98 and k141_40_99) | -
TRPS3: Tryptophan synthase (indoleglycerol phosphate) | C'-(3-Indolyl)-glycerol 3-phosphate => Glyceraldehyde 3-phosphate + Indole | cytosol | 4.1.2.8, 4.2.1.20 | k141_40_98 or k141_40_99 or (k141_40_98 and k141_40_99) | -
PHETA1: Phenylalanine transaminase | 2-Oxoglutarate + L-Phenylalanine <=> L-Glutamate + Phenylpyruvate | cytosol | 2.6.1.1, 2.6.1.5, 2.6.1.57, 2.6.1.9 | k141_111_84 or k141_40_611 or k141_44_35 or k141_52_135 or k141_60_137 or k141_60_56 or k141_61_16 or k141_84_204 or k141_96_39 or k141_97_6 | -
TYRTA: Tyrosine transaminase | 2-Oxoglutarate + L-Tyrosine <=> 3-(4-Hydroxyphenyl)pyruvate + L-Glutamate | cytosol | 2.6.1.1, 2.6.1.5, 2.6.1.57, 2.6.1.9 | k141_111_84 or k141_40_611 or k141_44_35 or k141_52_135 or k141_60_137 or k141_60_56 or k141_61_16 or k141_84_204 or k141_96_39 or k141_97_6 | -
TYRTAi: Tyrosine transaminase  irreversible | 3-(4-Hydroxyphenyl)pyruvate + L-Glutamate => 2-Oxoglutarate + L-Tyrosine | cytosol | 2.6.1.1, 2.6.1.5, 2.6.1.57, 2.6.1.9 | k141_44_35 or k141_52_135 | -
CHORM: Chorismate mutase | Chorismate => Prephenate | cytosol | 5.4.99.5 | k141_70_6 or k141_70_7 | -
PPND: Prephenate dehydrogenase | Nicotinamide adenine dinucleotide + Prephenate => 3-(4-Hydroxyphenyl)pyruvate + CO2 + Nicotinamide adenine dinucleotide - reduced | cytosol | 1.3.1.12 | k141_70_7 | -
PPNDH: Prephenate dehydratase | H+ + Prephenate => CO2 + H2O + Phenylpyruvate | cytosol | 4.2.1.51, 4.2.1.91 | k141_70_6 | -
INDPYRD: Indole 3 pyruvate decarboxylase | H+ + Indolepyruvate <=> CO2 + Indole 3 acetaldehyde | cytosol | 4.1.1.43, 4.1.1.74 | - | -
ALDD20y: Aldehyde dehydrogenase  indole 3 acetaldehyde  NADP | H2O + Indole 3 acetaldehyde + Nicotinamide adenine dinucleotide phosphate => 2 H+ + Indole 3 acetate + Nicotinamide adenine dinucleotide phosphate - reduced | cytosol | 1.2.1.5 | k141_111_248 or k141_95_50 | -
QUINDH: Quinate dehydrogenase | Nicotinamide adenine dinucleotide + Quinate => 3-Dehydroquinate + H+ + Nicotinamide adenine dinucleotide - reduced | cytosol | 1.1.1.24, 1.1.1.282 | k141_111_152 | -
QUINDHyi: Quinate dehydrogenase (NADP) | Nicotinamide adenine dinucleotide phosphate + Quinate => 3-Dehydroquinate + H+ + Nicotinamide adenine dinucleotide phosphate - reduced | cytosol | - | k141_111_152 | -
TYRPpp: Phospho-L-tyrosine phosphatase (periplasmic) | H2O + Phosphotyrosine => Phosphate + L-Tyrosine | periplasm | - | k141_44_25 | -

Genes: k141_111_248, k141_95_50, k141_97_68, k141_40_95, k141_40_96, k141_28_161, k141_111_308, k141_84_202, k141_70_6, k141_70_7, k141_60_94, k141_111_164, k141_117_120, k141_70_8, k141_28_138, k141_40_631, k141_111_153, k141_70_1, k141_40_97, k141_111_84, k141_40_611, k141_44_35, k141_52_135, k141_60_137, k141_60_56, k141_61_16, k141_84_204, k141_96_39, k141_97_6, k141_84_201, k141_111_152, k141_10_59, k141_22_114, k141_28_137, k141_95_174, k141_40_98, k141_40_99, k141_44_25